Reactions with no subsystem in Staphylococcus pseudintermedius
Subsystem of 283734.2283 (emmamglass/PATHGENN), a genome-scale metabolic model of Staphylococcus pseudintermedius. It holds 101 reactions and 120 genes.
The model names genes by KEGG entries, such as tpz:Tph_c18470. These are probably homologs, not this organism's own genes.

1. N-Acetylmuramoyl-Ala amidohydrolase, EC 3.5.1.28
   N-Acetylmuramoyl-Ala + H2O <=> N-Acetyl-D-muramoate + L-Alanine  (cytosol)
   Genes: tpz:Tph_c18470 or fpla:A4U99_03990 or roc:HF520_02550 or sagq:EP23_04760 or bcx:BCA_2566 or sdt:SPSE_0936 or sdt:SPSE_0935 or lmo:lmo2558 or slg:SLGD_02235 or sdt:SPSE_0067 or cdj:BFC22_03470 or dfg:B0537_14065 or ssd:SPSINT_1396 or bcy:Bcer98_3449

2. Protein biosynthesis
   0.5 L-Alanine + 0.25 L-Arginine + 0.5 L-Asparagine + 0.5 L-Aspartate + 0.05 L-Cysteine + 0.25 L-Glutamine + 0.5 L-Glutamate + 0.5 Glycine + 0.05 L-Histidine + 0.5 L-Isoleucine + 0.5 L-Leucine + 0.5 L-Lysine + 0.25 L-Methionine + 0.5 L-Phenylalanine + 0.25 L-Proline + 0.5 L-Serine + 0.5 L-Threonine + 0.05 L-Tryptophan + 0.25 L-Tyrosine + 0.5 L-Valine + H2O + 20 ATP => Protein biosynthesis + 20 ADP + 20 Phosphate  (cytosol)

3. Biomass Reaction
   0.4 Protein biosynthesis + 0.15 RNA transcription + 0.05 DNA replication + 0.05 Lipid + 0.2 Cell Wall polymer + 0.2 Cofactor Pool + 20 H2O + 20 ATP => Biomass + 20 ADP + 20 Phosphate  (cytosol)

4. 2-dehydro-L-idonate:NADP+ 5-oxidoreductase, EC 1.1.1.274
   2-Dehydro-D-galactonate + NADP <=> 2,5-diketo-D-gluconate + NADPH + H+  (cytosol)
   Genes: sdp:NCTC12225_01384 or cart:PA27867_0140

5. ATP:adenylylsulfate 3'-phosphotransferase, EC 2.7.1.25
   Adenylylselenate + ATP <=> 3'-Phosphoadenylylselenate + ADP + H+  (cytosol)
   Genes: pmob:HG718_01310 or aoz:HUE56_19560 or gur:Gura_3828 or gox:GOX0926 or rpd:RPD_1153

6. Nitrite:(acceptor) oxidoreductase, EC 1.7.99.4
   Nitrite + 2 Cytochrome c3+ + H2O <=> 2 Cytochrome c2+ + Nitrate + 3 H+  (cytosol)
   Genes: sdt:SPSE_0409 or ssd:SPSINT_2065 or ssd:SPSINT_2067 or mtu:Rv1736c

7. Nitrite:Nitrite Oxidoreductase, EC 1.7.6.1
   3 Nitrite <=> H2O + H+ + Nitrate + 2 NO  (cytosol)

8. nitric oxide, NAD(P)H2:oxygen oxidoreductase, EC 1.14.12.17
   NADH + 2 O2 + 2 NO => NAD + H+ + 2 Nitrate  (cytosol)

9. dTDPglucose 4-epimerase, EC 5.1.3.2
   dTDPglucose <=> dTDP-galactose  (cytosol)
   Genes: ssd:SPSINT_1941 or sdt:SPSE_0283

10. tRNA-guanine:queuine tRNA-ribosyltransferase, EC 2.4.2.29
   Base Q + tRNA guanine <=> tRNA queuine + Guanine  (cytosol)
   Genes: ssd:SPSINT_1403 or psf:PSE_3210

11. (S)-2-Acetolactate pyruvate-lyase (carboxylating), EC 2.2.1.6
   2-Hydroxyethyl-ThPP + Pyruvate <=> TPP + (2S)-2-hydroxy-2-methyl-3-oxobutanoate  (cytosol)
   Genes: ssd:SPSINT_1720 or ssd:SPSINT_1719

12. (S)-2-Aceto-2-hydroxybutanoate pyruvate-lyase (carboxylating), EC 2.2.1.6
   2-Oxobutyrate + 2-Hydroxyethyl-ThPP <=> 2-Aceto-2-hydroxybutanoate + TPP  (cytosol)
   Genes: ssd:SPSINT_1720 or ssd:SPSINT_1719

13. 2-Acetolactate pyruvate-lyase (carboxylating), EC 2.2.1.6
   Pyruvate + 2-Hydroxyethyl-ThPP <=> TPP + ALCTT  (cytosol)
   Genes: ssd:SPSINT_1720 or ssd:SPSINT_1719

14. 4-Carboxy-4-hydroxy-2-oxoadipate hydro-lyase, EC 4.2.1.80
   4-Carboxy-4-hydroxy-2-oxoadipate <=> 4-Carboxy-2-oxo-3-hexenedioate + H2O  (cytosol)
   Genes: ebw:BWG_0239

15. 3'(2'),5'-BISPHOSPHATE-NUCLEOTIDASE-RXN, EC 3.1.3.7
   Adenosine 3-5-bisphosphate + H2O => Phosphate + AMP  (cytosol)
   Genes: flm:MY04_2966 or kst:KSMBR1_2007 or pca:Pcar_1558 or ssd:SPSINT_1460 or she:Shewmr4_1463 or dal:Dalk_2742

16. rxn03282, EC 1.1.1.1
   5beta-Cholestane-3alpha,7alpha,26-triol + NAD <=> 3alpha,7alpha-Dihydroxy-5beta-cholestan-26-al + NADH + H+  (cytosol)
   Genes: efa:EF0111 or reh:H16_B1699 or std:SPPN_10495

17. 3alpha,7alpha-Dihydroxy-5beta-cholestan-26-al:NAD+ oxidoreductase, EC 1.2.1.3
   H2O + NAD + 3alpha,7alpha-Dihydroxy-5beta-cholestan-26-al <=> 3alpha,7alpha-Dihydroxy-5beta-cholestanate + NADH + 2 H+  (cytosol)
   Genes: ssd:SPSINT_2083 or ssd:SPSINT_1673 or ssd:SPSINT_1785 or sld:T261_0279

18. Pled, EC 2.7.7.65
   2 GTP <=> cdiGMP + 2 PPi + 2 H+  (cytosol)
   Genes: arac:E0W69_007880 or tjr:TherJR_1765 or mzi:HWN40_09105 or azl:AZL_018680 or nko:Niako_1300 or gsk:KN400_3320 or sua:Saut_0637 or gba:J421_2715 or bsm:BSM4216_0257 or kst:KSMBR1_1896 or afl:Aflv_1936

19. R05617_c
   14 Farnesylfarnesylgeraniol + 37 1-4-Dihydroxy-2-naphthoate <=> 47 2dmmq7 + 27 CO2 + 14 PPi + 135 H+  (cytosol)
   Genes: ssd:SPSINT_0738

20. Atp:L-Selenomethione S-Adenosyltransferase, EC 2.5.1.6
   Selenomethionine + H2O + ATP <=> Se-Adenosylselenomethionine + Phosphate + PPi + H+  (cytosol)
   Genes: sdt:SPSE_1008

21. Protein N6 Octanoyl Lysine Sulfur Sulfurtransferase
   2 S + Protein N6-(octanoyl)lysine + S-Adenosyl-L-methionine <=> 5'-Deoxyadenosine + Protein N6-(lipoyl)lysine + L-Methionine + H+  (cytosol)
   Genes: ssd:SPSINT_0613

22. 2-Methyl-3-oxopropanoate:NAD+ oxidoreductase (CoA-propanoylating), EC 1.2.1.27
   3-Oxo-2-methylpropanoate + NAD + CoA <=> NADH + CO2 + Propionyl-CoA  (cytosol)
   Genes: sdp:NCTC12225_00250

23. ATP:N-acetyl-D-glucosamine 1-phosphotransferase, EC 2.7.1.162
   N-Acetyl-beta-D-glucosamine + ATP <=> 2-acetamido-2-deoxy-1-O-phosphonato-alpha-D-glucopyranose + ADP + H+  (cytosol)
   Genes: rva:Rvan_3095 or pmz:HMPREF0659_A5818

24. acetyl-CoA:phosphinothricin N-acetyltransferase, EC 2.3.1.183
   L-2-Amino-4-(hydroxymethylphosphinyl)butanoate + Acetyl-CoA <=> N-Acetylphinothricin + CoA + H+  (cytosol)
   Genes: sast:CD934_19325

25. O3-Acetyl-L-serine acetate-lyase (adding hydrogen sulfide), EC 2.5.1.47, 2.5.1.49
   H2S2O3 + O-Acetyl-L-serine + trdrd <=> Sulfite + Acetate + H+ + L-Cysteine + trdox  (cytosol)
   Genes: lgn:ABM34_10170 or ssd:SPSINT_0176 or csr:Cspa_c17650 or gfe:Gferi_06120 or pfla:Pflav_073950 or ssd:SPSINT_2266 or sesp:BN6_39490

26. Hydrogen Sulfide Nadp Oxidoreductase
   3 H2O + NADP + H2S <=> NADPH + 5 H+ + Sulfite  (cytosol)

27. Amp,Sulfite:Thioredoxin-Disulfide Oxidoreductase(Adenosine-5'-Phosphosulfate-Forming), EC 1.8.4.10
   APS + trdrd <=> AMP + H+ + Sulfite + trdox  (cytosol)

28. O-Succinylhomoserine (Thiol)-Lyase, EC 2.5.1.48
   L-Cysteine + O-Succinyl-L-homoserine => Cystathionine + Succinate + H+  (cytosol)
   Genes: ssd:SPSINT_0023

29. protoporphyrinogen oxidase (anaerobic), EC 1.3.3.4
   3 Fumarate + ProtoporphyrinogenIX <=> 3 Succinate + Protoporphyrin  (cytosol)

30. protoporphyrinogen oxidase anaerobic
   ProtoporphyrinogenIX <=> 6 H+ + Protoporphyrin  (cytosol)

31. Glucose 6-Phosphate Dehydrogenase (G6P-A), EC 1.1.1.49
   NADP + 6-O-phosphonato-alpha-D-glucopyranose <=> NADPH + H+ + 6-phospho-D-glucono-1-5-lactone  (cytosol)
   Genes: sdt:SPSE_1295

32. 1.3.1.10-RXN, EC 1.3.1.104, 1.3.1.39
   Acyl-[acyl-carrier protein] + NADP <=> trans-2,3-Dehydroacyl-[acyl-carrier protein] + NADPH + H+  (cytosol)
   Genes: ssd:SPSINT_0691

33. Methanol Hydrogen Peroxide Oxidoreductase, EC 1.11.1.21, 1.11.1.6, 1.11.1.7
   Methanol + H2O2 => 2 H2O + Formaldehyde  (cytosol)
   Genes: rsa:RSal33209_0845 or ssd:SPSINT_2321 or ssd:SPSINT_0038

34. 4-(phosphonooxy)threonine:NAD oxidoreductase, EC 1.1.1.262
   NAD + 4-(Phosphonooxy)-threonine => NADH + CO2 + 3-Amino-2-oxopropyl phosphate  (cytosol)
   Genes: rhj:HZY79_12550

35. CTP:tRNA cytidylyltransferase, EC 2.7.7.72
   tRNA with a 3' cytidine + CTP <=> tRNA with a 3' CC + PPi + H+  (cytosol)
   Genes: taci:TDSAC_1224 or sdt:SPSE_1336

36. ATP:tRNA adenylyltransferase, EC 2.7.7.72
   tRNA with a 3' CC + ATP <=> tRNA with a 3' CCA end + PPi + H+  (cytosol)
   Genes: taci:TDSAC_1224 or sdt:SPSE_1336

37. 2-Propyn-1-al:NAD+ oxidoreductase, EC 1.2.1.3
   2-Propyn-1-al + H2O + NAD <=> Propynoate + NADH + 2 H+  (cytosol)
   Genes: ssd:SPSINT_2083 or ssd:SPSINT_1673 or ssd:SPSINT_1785 or sld:T261_0279

38. 2-oxoglutarate synthase, EC 1.2.7.3
   CO2 + H+ + Succinyl-CoA + Reducedferredoxin <=> CoA + 2-Oxoglutarate + Oxidizedferredoxin  (cytosol)
   Genes: ssd:SPSINT_1023 or ssd:SPSINT_1022

39. Histidinol dehydrogenase, EC 1.1.1.23
   H2O + 2 NAD + L-Histidinol <=> 2 NADH + 3 H+ + L-Histidine  (cytosol)
   Genes: sdt:SPSE_0249

40. NADH:(quinone-acceptor) oxidoreductase, EC 1.6.5.2
   Vitamin K + NADH + H+ <=> Reduced Vitamin K + NAD  (cytosol)
   Genes: bmyo:BG05_2706

41. Malate Oxidase, EC 1.1.3.3
   O2 + L-Malate => H2O2 + Oxaloacetate  (cytosol)
   Genes: ssd:SPSINT_2304 or ssd:SPSINT_2035

42. Aconitate Hydratase, Glyoxysome, EC 4.2.1.3
   Citrate <=> Isocitrate  (cytosol)
   Genes: sdt:SPSE_1422

43. menaquinol:O2 oxidoreductase (H+-transporting), EC 1.10.3.12
   O2 + 2 Menaquinol <=> 2 H2O + 2 mql7  (cytosol)
   Genes: ssd:SPSINT_0763 or ssd:SPSINT_0766 or ssd:SPSINT_0764 or ssd:SPSINT_0765

44. 2-Acylglycerol Acylhydrolase, EC 3.1.1.23
   2-Glyceride + H2O <=> Carboxylic acid + H+ + Glycerol  (cytosol)
   Genes: bsan:CHH28_10000

45. Monocarboxylic acid amide amidohydrolase, EC 3.5.1.4
   Monocarboxylic acid amide + H2O <=> NH3 + Carboxylic acid  (cytosol)
   Genes: lagg:B0E33_10030 or vei:Veis_0353

46. cardiolipin synthase (periplasmic, n-C18:0)
   2 Phosphatidylglycerol dioctadecanoyl <=> Glycerol + cardiolipin tetraoctadecanoyl  (cytosol)

47. cardiolipin hydrolase (periplasm, n-C18:0)
   cardiolipin tetraoctadecanoyl + H2O <=> Phosphatidylglycerol dioctadecanoyl + 1,2-dioctadecanoyl-sn-glycerol 3-phosphate  (cytosol)

48. Phospholipase A2 (phosphatidate, n-C18:0) (periplasm), EC 3.1.1.4
   1,2-dioctadecanoyl-sn-glycerol 3-phosphate + H2O <=> 1-octadecanoyl-sn-glycerol 3-phosphate + 2 H+ + ocdca  (cytosol)

49. Lysophospholipase L1 (2-acylglycerophosphotidate, n-C18:0) (periplasm), EC 3.1.1.5
   H2O + 1-octadecanoyl-sn-glycerol 3-phosphate <=> H+ + Glycerol-3-phosphate + ocdca  (cytosol)

50. Phosphatidylglycerol synthase (n-C14:0), EC 2.7.8.5
   Glycerol-3-phosphate + CDP-1,2-ditetradecanoylglycerol <=> Phosphatidylglycerophosphate ditetradecanoyl + CMP  (cytosol)

51. Lipid composition
   0.005 Phosphatidylglycerophosphate dihexadecanoyl + 0.005 Diglucosyl-1,2 dimyristoylglycerol + 0.005 Phosphatidylglycerophosphate ditetradecanoyl + 0.005 Phosphatidylglycerol dioctadecanoyl + 0.005 Diglucosyl-1,2 dipalmitoylglycerol + 0.005 Monoglucosyl-1,2 dipalmitoylglycerol + 0.005 Monoglucosyl-1,2 dimyristoylglycerol => Lipid  (cytosol)

52. Phosphatidylglycerol synthase (n-C16:0), EC 2.7.8.5
   CDP-1,2-dihexadecanoylglycerol + Glycerol-3-phosphate <=> CMP + Phosphatidylglycerophosphate dihexadecanoyl  (cytosol)

53. glycerol-3-phosphate acyltransferase (C14:0), EC 2.3.1.15
   Glycerol-3-phosphate + Myristoyl-ACP <=> ACP + 1-tetradecanoyl-sn-glycerol 3-phosphate  (cytosol)

54. 1-tetradecanoyl-sn-glycerol 3-phosphate O-acyltransferase (n-C14:0), EC 2.3.1.51
   1-tetradecanoyl-sn-glycerol 3-phosphate + H+ + Myristoyl-ACP <=> 1,2-ditetradecanoyl-sn-glycerol 3-phosphate + ACP  (cytosol)

55. CDP-Diacylglycerol pyrophostatase (n-C14:0), EC 3.6.1.26
   CDP-1,2-ditetradecanoylglycerol + H2O <=> 1,2-ditetradecanoyl-sn-glycerol 3-phosphate + CMP + H+  (cytosol)

56. diacylglycerol kinase (n-C14:0), EC 2.7.1.107
   ATP + 1,2-Diacyl-sn-glycerol ditetradecanoyl <=> ADP + 1,2-ditetradecanoyl-sn-glycerol 3-phosphate  (cytosol)

57. Lysophospholipase L2 (2-acylglycerophosphotidate, n-C16:0), EC 3.1.1.5
   H2O + 2-hexadecanoyl-sn-glycerol 3-phosphate <=> 2 H+ + Glycerol-3-phosphate + Palmitate  (cytosol)

58. Phospholipase A1 (phosphatidate, n-C16:0) (periplasm), EC 3.1.1.32
   1,2-dihexadecanoyl-sn-glycerol 3-phosphate + H2O <=> 2-hexadecanoyl-sn-glycerol 3-phosphate + H+ + Palmitate  (cytosol)

59. GDP-mannose:D-Glc-beta-(1->4)-Glc-alpha-1-diphospho-ditrans,octacis-undecaprenol 3-alpha-mannosyltransferase, EC 2.4.1.252
   D-Glc-beta-(1->4)-Glc-alpha-1-diphospho-ditrans,octacis-undecaprenol + GDP-mannose <=> D-Man-alpha-(1->3)-D-Glc-beta-(1->4)-D-Glc-alpha-1-diphospho-ditrans,octacis-undecaprenol + GDP  (cytosol)
   Genes: fes:HER31_17020

60. glutathione-disulfide reductase, EC 1.8.1.7
   NADH + H+ + Oxidized glutathione <=> NAD + 2 GSH  (cytosol)
   Genes: llm:llmg_2331

61. Dihydrolipoyllysine-Residue (2-Methylpropanoyl)Transferase, Isovaleryl-Coa Forming, EC 2.3.1.168
   S-(3-Methylbutanoyl)-dihydrolipoamide + CoA <=> Isovaleryl-CoA + Dihydrolipoamide  (cytosol)
   Genes: ssd:SPSINT_1209

62. Dihydrolipoamide Dehydrogenase, EC 1.8.1.4
   Dihydrolipoamide + NAD <=> Lipoamide + NADH + H+  (cytosol)
   Genes: ssd:SPSINT_0805 or sdt:SPSE_1282 or cbar:PATL70BA_2412

63. PYRUVATEDECARB-RXN, EC 1.2.4.1
   Pyruvate + H+ + Lipoamide => S-Acetyldihydrolipoamide + CO2  (cytosol)
   Genes: sdp:NCTC12225_01938 or ssd:SPSINT_0803

64. 3-Methyl-2-Oxobutanoate:Lipoamide Oxidoreductase(Decarboxylating And Acceptor-2-Methylpropanoylating), EC 1.2.4.4
   H+ + 3-Methyl-2-oxobutanoate + Lipoamide => S-(2-Methylpropionyl)-dihydrolipoamide + CO2  (cytosol)
   Genes: ssd:SPSINT_1211 or sta:STHERM_c19760 or ssd:SPSINT_1210

65. 2-oxoisovalerate dehydrogenase, putative / 3-methyl-2-oxobutanoate dehydrogenase, putative / branched-chain alpha-keto acid dehydrogenase E1 alpha subunit, putative, EC 1.2.4.4
   2-Oxo-3-methylvalerate + H+ + Lipoamide <=> S-(2-Methylbutanoyl)-dihydrolipoamide + CO2  (cytosol)
   Genes: ssd:SPSINT_1211 or sta:STHERM_c19760 or ssd:SPSINT_1210

66. Dihydrolipoyllysine-Residue (2-Methylpropanoyl)Transferase, 2-Methylbutanoyl-Coa Forming, EC 2.3.1.168
   CoA + S-(2-Methylbutanoyl)-dihydrolipoamide <=> 2-Methylbutyryl-CoA + Dihydrolipoamide  (cytosol)
   Genes: ssd:SPSINT_1209

67. UDP-N-acetyl-D-glucosamine:protein-O-beta-N-acetyl-D-glucosaminyl transferase, EC 2.4.1.255
   [Protein]-L-serine + UDP-N-acetylglucosamine <=> [Protein]-3-O-(N-acetyl-D-glucosaminyl)-L-serine + UDP  (cytosol)
   Genes: cyc:PCC7424_2942

68. 6-Phospho-Beta-D-Glucosyl-(1->4)-D-Glucose 6-Phosphoglucohydrolase, EC 3.2.1.86
   cellobiose 6-phoshate + H2O <=> beta-D-Glucose + beta-D-Glucose 6-phosphate  (cytosol)
   Genes: sdt:SPSE_0045

69. N-acyl-L-homoserine-lactone lactonohydrolase, EC 3.1.1.81
   N-Acyl-L-homoserine lactone + H2O <=> N-Acyl-L-homoserine + H+  (cytosol)
   Genes: tav:G4V39_10870

70. [enzyme]-S-sulfanylcysteine:tRNA-uridine sulfurtransferase(ATP-hydrolysing), EC 2.8.1.4
   tRNA uridine + C15812 + ATP <=> tRNA containing s2U + C15811 + PPi + AMP  (cytosol)
   Genes: ssd:SPSINT_1386

71. Fructokinase, EC 2.7.1.1, 2.7.1.4
   ATP + D-Fructose <=> ADP + H+ + D-fructose-6-phosphate  (cytosol)
   Genes: ssd:SPSINT_1704

72. Udp Glucose Nad 6 Oxidoreductase
   H2O + NAD + UDP-glucose => NADH + 4 H+ + UDPglucuronate  (cytosol)
   Genes: slu:KE3_0790

73. Cyanoglycoside glucohydrolase, EC 3.2.1.21
   Cyanoglycoside + H2O <=> Cyanohydrin + D-Glucose  (cytosol)
   Genes: mfol:DXT68_14260

74. B-Galactosidase, EC 3.2.1.108, 3.2.1.23
   D-Glucose + Galactose => LACT + H2O  (cytosol)
   Genes: ssd:SPSINT_2247 or snl:BJD96_00855

75. R05659
   2-Inosose => D-2,3-Diketo 4-deoxy-epi-inositol + H2O  (cytosol)
   Genes: sdp:NCTC12225_00255

76. Purine-Nucleoside:Phosphate Ribosyltransferase, EC 2.4.2.1
   Purine + Ribose 1-phosphate => Nebularine + Phosphate  (cytosol)
   Genes: ssd:SPSINT_1806

77. Acylphosphatase, EC 3.6.1.7
   H2O + 1,3-Bisphospho-D-glycerate => Phosphate + H+ + 3-Phosphoglycerate  (cytosol)
   Genes: ssd:SPSINT_1114

78. Fatty acid oxidation (n-C16:0)
   7 NADH + PPi + AMP + 8 Acetyl-CoA + 8 H+ + 7 FADH2 => 7 H2O + ATP + 7 NAD + 8 CoA + 7 FAD + Palmitate  (cytosol)

79. diacylglycerol kinase (n-C16:0), EC 2.7.1.107
   1,2-Diacyl-sn-glycerol dihexadecanoyl + ATP <=> ADP + 1,2-dihexadecanoyl-sn-glycerol 3-phosphate  (cytosol)

80. CDP-Diacylglycerol pyrophostatase (n-C16:0), EC 3.6.1.26
   CDP-1,2-dihexadecanoylglycerol + H2O <=> CMP + H+ + 1,2-dihexadecanoyl-sn-glycerol 3-phosphate  (cytosol)

81. DNA replication
   dATP + 0.5 dCTP + TTP + 0.5 dGTP + 4 ATP + H2O => DNA replication + 4 ADP + 4 Phosphate + PPi  (cytosol)

82. Methenyltetrahydrofolate cyclohydrolase, EC 3.5.4.9
   H2O + 5-Methyltetrahydrofolate => 4 H+ + 10-Formyltetrahydrofolate  (cytosol)

83. myristoyl-UDP-glucosyltransferase (monoglucosyl)
   1,2-Diacyl-sn-glycerol ditetradecanoyl + UDP-glucose <=> Monoglucosyl-1,2 dimyristoylglycerol + UDP  (cytosol)

84. myristoyl-UDP-glucosyltransferase (diglucosyl)
   UDP-glucose + Monoglucosyl-1,2 dimyristoylglycerol <=> UDP + Diglucosyl-1,2 dimyristoylglycerol  (cytosol)

85. Peptidoglycan synthesis
   Undecaprenyl-diphospho-N-acetylmuramoyl-(N-acetylglucosamine)-L-alanyl-gamma-D-glutamyl-L-lysyl-D-alanyl-D-alanine + Undecaprenyl-diphospho-N-acetylmuramoyl--N-acetylglucosamine-L-ala-D-glu-meso-2-6-diaminopimeloyl-D-ala-D-ala + 4 ATP + H2O => generic peptidoglycan (mass) + Bactoprenyl diphosphate + 0.5 D-Alanine + 4 ADP + 4 Phosphate  (cytosol)

86. UDP-N-acetylmuramoyl-L-alanyl-gamma-D-glutamyl-L-lysyl-D-alanyl-D-alanine carboxypeptidase
   H2O + UDPMurAc(oyl-L-Ala-D-gamma-Glu-L-Lys-D-Ala-D-Ala) <=> UDP-N-acetylmuramoyl-L-alanyl-D-glutamyl-L-lysyl-D-alanine + D-Alanine  (cytosol)

87. Udp-N-Acetylmuramoyl-L-Alanyl-Gamma-D-Glutamyl-L-Lysyl-D-Alanyl-D-Alanine Carboxypeptidase, EC 3.4.17.8
   H2O + UDP-N-acetylmuramoyl-L-alanyl-D-glutamyl-L-lysyl-D-alanyl-D-alanine <=> UDP-N-acetylmuramoyl-L-alanyl-D-glutamyl-L-lysyl-D-alanine + D-Alanine  (cytosol)

88. Gram positive cell wall biosynthesis
   0.05 Teichoic acid + 1.5 generic peptidoglycan (mass) => Cell Wall polymer  (cytosol)

89. palmitoyl-UDP-glucosyltransferase (monoglucosyl)
   UDP-glucose + 1,2-Diacyl-sn-glycerol dihexadecanoyl <=> UDP + Monoglucosyl-1,2 dipalmitoylglycerol  (cytosol)

90. palmitoyl-UDP-glucosyltransferase (diglucosyl)
   Monoglucosyl-1,2 dipalmitoylglycerol + UDP-glucose <=> Diglucosyl-1,2 dipalmitoylglycerol + UDP  (cytosol)

91. mevalonate kinase (ctp)
   Mevalonic acid + CTP <=> 5-phosphomevalonate + H+ + CDP  (cytosol)

92. Sodium Pump, EC 3.6.3.9, 7.2.2.l
   2 K+ [extracellular] + H2O [extracellular] + ATP [cytosol] + 3 Na+ [extracellular] <=> 2 K+ [cytosol] + ADP [cytosol] + Phosphate [cytosol] + H+ [cytosol] + 3 Na+ [cytosol]

93. Hydrogen sulfide oxidation
   2 O2 + H2S => Sulfate + H+  (cytosol)

94. RNA transcription
   0.5 CTP + 0.5 UTP + 2 ATP + 0.5 GTP + H2O => RNA transcription + 2 ADP + 2 Phosphate + PPi  (cytosol)

95. alcohol dehydrogenase [NAD(P)+], EC 1.1.1.71
   NAD + H+ + Fenchyl alcohol <=> NADH + (S)-(-)-Citronellal  (cytosol)

96. Aldehyde Dehydrogenase [Nad(P)+], EC 1.2.1.5
   (S)-(-)-Citronellal + H2O + NAD <=> Decanoate + NADH  (cytosol)

97. Teichoic acid biosynthesis
   N-Acetyl-beta-D-mannosaminyl-1,4-N-acetyl-D- glucosaminyldiphosphoundecaprenol + CDPglycerol => CMP + Teichoic acid  (cytosol)

98. Cofactor Pool
   0.005 BIOT + 0.005 PAN + 0.005 Pyridoxol + 0.005 Folate + 0.005 Nicotinamide + 0.005 ABEE + 0.005 Riboflavin + 0.005 Thiamin + 0.005 Co2+ + 0.005 Mn2+ + 0.005 Mg + 0.005 Na+ + 0.005 Ca2+ + 0.005 Fe2+ + 0.005 K+ + 0.005 Cl- + 0.005 Acetyl-CoA + 0.0005 CoA + 0.0005 FAD + 0.005 NAD + 0.005 NADH + 0.005 NADP + 0.005 NADPH + 0.005 ATP + 0.005 ADP + 0.5 Phosphate + 0.005 PPi + 0.005 GTP + 0.005 GDP => Cofactor Pool  (cytosol)

99. Acetyl-Coa Carboxylase (Biotin-Dependent), EC 6.4.1.2
   Carboxybiotin-carboxyl-carrier protein + Acetyl-CoA <=> Holo-[carboxylase] + Malonyl-CoA  (cytosol)
   Genes: sdp:NCTC12225_01313 or ssd:SPSINT_1457

100. B-Ketoacyl Synthetase (Octadecanoate)
   16 NADPH + Acetyl-CoA + 23 H+ + 8 Malonyl-CoA => ocdca + 7 H2O + 16 NADP + 9 CoA + 8 CO2  (cytosol)

101. biotin carboxylase, EC 6.3.4.14
   ATP + H2CO3 + Holo-[carboxylase] <=> ADP + Phosphate + H+ + Carboxybiotin-carboxyl-carrier protein  (cytosol)
   Genes: ssd:SPSINT_1223 or ssd:SPSINT_1370